One subsystem of AGORA2 Acinetobacter sp ATCC 27244, a genome-scale metabolic model of Acinetobacter sp ATCC 27244, version 2.01: 19 reactions and 8 genes.

reaction | equation | compartment | EC | gene rule | PMID
oxidoreductase | 2-Octaprenyl-3-methyl-6-methoxy-1,4-benzoquinone + NADPH + O2 -> H2O + NADP+ + 2-Octaprenyl-3-methyl-5-hydroxy-6-methoxy-1,4-benzoquinone | cytosol | 1.14.13.- | HMPREF0023_RS01045 | -
3-demethylubiquinone-9 3-o-methyltransferase | S-Adenosyl-L-methionine + 2-Octaprenyl-3-methyl-5-hydroxy-6-methoxy-1,4-benzoquinone <-> S-Adenosyl-L-homocysteine + Ubiquinone-8 | cytosol | 2.1.1.64 | HMPREF0023_RS14880 | -
S-adenosylmethione:2-demthylmenaquinone methyltransferase (menaquinone 7), reversed | S-Adenosyl-L-homocysteine + H+ + Menaquinone 7 -> 2-Demethylmenaquinone 7 + S-Adenosyl-L-methionine | cytosol | 2.1.1.163 | - | -
1,4-dihydroxy-2-naphthoate polyprenyltransferase | 2-Demethylmenaquinone 7 + CO2 + NADH + Diphosphate -> 1,4-Dihydroxy-2-naphthoate + all-trans-Heptaprenyl diphosphate + NAD+ | cytosol | 2.5.1.74 | - | -
1,4-dihydroxy-2-naphthoate octaprenyltransferase | 1,4-Dihydroxy-2-naphthoate + H+ + all-trans-Octaprenyl diphosphate -> 2-Demethylmenaquinol 8 + CO2 + Diphosphate | cytosol | 2.5.1.74 | - | -
S-adenosylmethione:2-demthylmenaquinole methyltransferase (menaquinone 8) | 2-Demethylmenaquinol 8 + S-Adenosyl-L-methionine -> S-Adenosyl-L-homocysteine + H+ + Menaquinol 8 | cytosol | 2.1.1.163 | - | -
3-Dimethylubiquinonol 3-methyltransferase | 2-Octaprenyl-3-methyl-5-hydroxy-6-methoxy-1,4-benzoquinol + S-Adenosyl-L-methionine -> S-Adenosyl-L-homocysteine + H+ + Ubiquinol-8 | cytosol | 2.1.1.64 | - | -
2-octaprenyl-6-hydroxyphenol methylase | 2-Octaprenyl-6-hydroxyphenol + S-Adenosyl-L-methionine -> 2-Octaprenyl-6-methoxyphenol + S-Adenosyl-L-homocysteine + H+ | cytosol | 2.1.1.222, 2.1.1.64 | HMPREF0023_RS14880 | -
2-octaprenyl-6-methoxyphenol hydroxylase | 2-Octaprenyl-6-methoxyphenol + O2 -> 2-Octaprenyl-6-methoxy-1,4-benzoquinone + H2O | cytosol | 1.14.13.- | HMPREF0023_RS01040 | -
2-octaprenyl-6-methoxyphenol hydroxylase (anaerobic) | 2-Octaprenyl-6-methoxyphenol + 2 ATP + 3 H2O + NAD+ -> 2-Octaprenyl-6-methoxy-1,4-benzoquinol + 2 ADP + 3 H+ + NADH + 2 phosphate | cytosol | 1.14.13.- | - | -
2-Octaprenyl-6-methoxy-benzoquinol methylase | 2-Octaprenyl-6-methoxy-1,4-benzoquinol + S-Adenosyl-L-methionine -> 2-Octaprenyl-3-methyl-6-methoxy- 1,4-benzoquinol + S-Adenosyl-L-homocysteine + H+ | cytosol | 2.1.1.201 | - | -
2-Octaprenyl-3-methyl-6-methoxy-1,4-benzoquinol hydroxylase (anaerobic) | 2-Octaprenyl-3-methyl-6-methoxy- 1,4-benzoquinol + 2 ATP + 3 H2O + NAD+ -> 2-Octaprenyl-3-methyl-5-hydroxy-6-methoxy-1,4-benzoquinol + 2 ADP + 3 H+ + NADH + 2 phosphate | cytosol | 1.14.13.- | - | -
Chorismate pyruvate lyase | chorismate -> 4-hydroxybenzoate + Pyruvate | cytosol | 4.1.3.40 | HMPREF0023_RS01230 | -
Hydroxybenzoate octaprenyltransferase | 4-hydroxybenzoate + all-trans-Octaprenyl diphosphate -> 3-Octaprenyl-4-hydroxybenzoate + Diphosphate | cytosol | 2.5.1.39 | HMPREF0023_RS01235 | -
Octaprenyl-hydroxybenzoate decarboxylase | 3-Octaprenyl-4-hydroxybenzoate + H+ -> 2-Octaprenylphenol + CO2 | cytosol | 4.1.1.- | - | -
R04987 | 2-Octaprenylphenol + H+ + NADPH + O2 -> 2-Octaprenyl-6-hydroxyphenol + H2O + NADP+ | cytosol | 1.14.13.- | HMPREF0023_RS12785 | -
2-Octaprenylphenol hydroxylase (anaerobic) | 2-Octaprenylphenol + 2 ATP + 3 H2O + NAD+ -> 2-Octaprenyl-6-hydroxyphenol + 2 ADP + 3 H+ + NADH + 2 phosphate | cytosol | - | - | -
isochorismate synthase | chorismate <-> Isochorismate | cytosol | 5.4.99.6 | HMPREF0023_RS09925 | -
O-succinylbenzoate-CoA synthase | 2-Succinyl-6-hydroxy-2,4-cyclohexadiene-1-carboxylate -> H2O + o-Succinylbenzoate | cytosol | 4.2.1.- | HMPREF0023_RS00155 | -

Subsystem: Ubiquinone and other terpenoid-quinone biosynthesis